Path2Models BMID000000140292: Phenylpropanoid biosynthesis
Organism: Monodelphis domestica
3 reactions and 1 gene.
The model assigns no subsystems; reactions are grouped by the KEGG pathway of their KEGG reaction, so a group may be only a fragment of its pathway. Arrows are two-way because the pipeline did not curate directions.

- 4-hydroxycinnamyl alcohol ⇌ p-hydroxyphenyl lignin in the intracellular. Donor:hydrogen-peroxide oxidoreductase (EC 1.11.1.21, 1.11.1.7), encoded by PRDX6.
- coniferol ⇌ guaiacyl lignin in the intracellular. Donor:hydrogen-peroxide oxidoreductase (EC 1.11.1.21, 1.11.1.7), encoded by PRDX6.
- sinapyl alcohol ⇌ syringal lignin in the intracellular. Donor:hydrogen-peroxide oxidoreductase (EC 1.11.1.21, 1.11.1.7), encoded by PRDX6.